One subsystem of HealthyGEM (ssbio/Alveolar-Macrophage), a genome-scale metabolic model of Homo sapiens: 49 reactions and 18 genes.

- H2O + palmitoyl-CoA → CoA + H+ + palmitate in the peroxisome. palmitoyl-CoA hydrolase (EC 3.1.2.2, 3.1.2.22), encoded by ACOT7 or ACOT2 or PPT1 or BAAT or PPT2. PMID 10092594, 6151837.
- dodecanoyl-[ACP] + H2O → [ACP] + H+ + lauric acid in the cytosol. dodecanoyl-[acyl-carrier-protein] hydrolase (EC 3.1.2.14, 3.1.2.21), encoded by OLAH or FASN.
- [ACP] + acetyl-CoA → acetyl-[ACP] + CoA in the cytosol. acetyl-CoA:[acyl-carrier-protein] S-acetyltransferase (EC 2.3.1.85), encoded by FASN. PMID 11750882, 4452359, 6137188, 7567999, 7834997, 8962082.
- [ACP] + malonyl-CoA → CoA + malonyl-[ACP] in the cytosol. Malonyl-CoA:[acyl-carrier-protein] S-malonyltransferase (EC 2.3.1.85, 2.3.1.39), encoded by MCAT or FASN. PMID 11750882, 12882974, 4452359, 6137188, 7567999, 7834997, 8962082.
- H+ + hexadecanoyl-[ACP] + malonyl-[ACP] → [ACP] + CO2 + 3-Oxostearoyl-ACP in the cytosol. 3-Oxoacyl-Acp Synthase, Mitochondrial Polyunsaturated Fatty Acid Biosynthesis (EC 2.3.1.85), encoded by OXSM. PMID 11750882, 4452359, 6137188, 7567999, 7834997, 8962082.
- H+ + NADPH + 3-Oxostearoyl-ACP → NADP+ + 3-Hydroxystearoyl-ACP in the cytosol. Fatty Acid Synthase Polyunsaturated Fatty Acid Biosynthesis (EC 2.3.1.85), encoded by FASN. PMID 11750882, 4452359, 6137188, 7567999, 7834997, 8962082.
- 3-Hydroxystearoyl-ACP → H2O + (2E)-Octadecenoyl-ACP in the cytosol. Fatty Acid Synthase Polyunsaturated Fatty Acid Biosynthesis (EC 2.3.1.85), encoded by FASN. PMID 7567999.
- H+ + NADPH + (2E)-Octadecenoyl-ACP → NADP+ + Stearoyl-ACP in the cytosol. Fatty Acid Synthase Polyunsaturated Fatty Acid Biosynthesis (EC 2.3.1.85), encoded by FASN. PMID 7567999.
- H2O + Stearoyl-ACP → [ACP] + H+ + stearate in the cytosol. Oleoyl-Acp Hydrolase (EC 2.3.1.85), encoded by OLAH. PMID 7567999.
- H2O + tetradecanoyl-[ACP] → [ACP] + H+ + myristic acid in the cytosol. tetradecanoyl-[acyl-carrier protein] hydrolase (EC 3.1.2.14, 2.3.1.85), encoded by OLAH or FASN.
- H2O + hexadecanoyl-[ACP] → [ACP] + H+ + palmitate in the cytosol. hexadecanoyl-[acyl-carrier protein] hydrolase (EC 3.1.2.14, 2.3.1.85), encoded by OLAH or FASN. PMID 7567999.
- H2O + tridecanoyl-[ACP] → [ACP] + H+ + tridecylic acid in the cytosol. MAR02248 (EC 3.1.2.14, 2.3.1.85), encoded by OLAH or FASN.
- H2O + pentadecanoyl-[ACP] → [ACP] + H+ + pentadecylic acid in the cytosol. MAR02253 (EC 3.1.2.14, 2.3.1.85), encoded by OLAH or FASN.
- H2O + heptadecanoyl-[ACP] → [ACP] + H+ + margaric acid in the cytosol. MAR02258 (EC 3.1.2.14, 2.3.1.85), encoded by OLAH or FASN.
- H+ + NADH + O2 + palmitoyl-CoA → 2 H2O + NAD+ + palmitoleoyl-CoA in the cytosol. Palmitoyl Coenzyme A Desaturase (N-C16:0CoA -> N-C16:1CoA) (EC 1.14.19.1), encoded by SCD. PMID 14967823.
- H+ + malonyl-CoA + palmitoleoyl-CoA → CO2 + CoA + 3-Oxo-Cis-9-Octadecenoyl Coenzyme A in the cytosol. MAR03618 (EC 2.3.1.16), encoded by ELOVL5 or ELOVL4 or ELOVL6 or ELOVL2. PMID 10970790.
- H+ + linolenoyl-CoA + NADH + O2 → (6Z,9Z,12Z,15Z)-octadecatetraenoyl-CoA + 2 H2O + NAD+ in the cytosol. Fatty Acyl Coenzyme A Desaturase (N-C18:2CoA -> N-C18:3CoA) (EC 1.14.19.1), encoded by FADS2.
- (6Z,9Z,12Z,15Z)-octadecatetraenoyl-CoA + 5 H+ + malonyl-CoA + 4 NADPH + O2 → (8Z,11Z,14Z,17Z)-eicosatetraenoyl-CoA + CO2 + CoA + 3 H2O + 4 NADP+ in the cytosol. Fatty-Acyl Coenzyme A Elongation (N-C20:4CoA) (EC 2.3.1.86), encoded by ELOVL5 or ELOVL4 or ELOVL6 or ELOVL2. PMID 11138005, 15189125.
- (8Z,11Z,14Z,17Z)-eicosatetraenoyl-CoA + H+ + NADH + O2 → (5Z,8Z,11Z,14Z,17Z)-eicosapentaenoyl-CoA + 2 H2O + NAD+ in the cytosol. Fatty Acyl Coenzyme A Desaturase (N-C20:4CoA -> N-C20:5CoA) (EC 1.14.19.1), encoded by FADS1.
- (5Z,8Z,11Z,14Z,17Z)-eicosapentaenoyl-CoA + 5 H+ + malonyl-CoA + 4 NADPH + O2 → (7Z,10Z,13Z,16Z,19Z)-docosapentaenoyl-CoA + CO2 + CoA + 3 H2O + 4 NADP+ in the cytosol. Fatty-Acyl Coenzyme A Elongation (N-C20:5CoA) (EC 2.3.1.86), encoded by ELOVL5 or ELOVL4 or ELOVL6 or ELOVL2. PMID 11138005, 15189125.
- H+ + NADH + O2 + stearoyl-CoA → 2 H2O + NAD+ + oleoyl-CoA in the cytosol. Stearoyl Coenzyme A Desaturase (N-C18:0CoA -> N-C18:1CoA) (EC 1.14.19.1), encoded by SCD. PMID 14967823.
- H+ + NADH + O2 + oleoyl-CoA → (6Z,9Z)-octadecadienoyl-CoA + 2 H2O + NAD+ in the cytosol. Fatty Acyl Coenzyme A Desaturase (N-C18:1CoA -> N-C18:2CoA) (EC 1.14.99.25), encoded by FADS2.
- H+ + NADH + O2 + stearoyl-CoA → 2 H2O + NAD+ + 11-Octadecenoyl Coenzyme A in the cytosol. Stearoyl Coenzyme A Desaturase (N-C18:0CoA -> N-C18:1CoA) (EC 1.14.19.1), encoded by SCD. PMID 14967823.
- H+ + NADH + O2 + 11-Octadecenoyl Coenzyme A → (6Z,9Z)-octadecadienoyl-CoA + 2 H2O + NAD+ in the cytosol. Fatty Acyl Coenzyme A Desaturase (N-C18:1CoA -> N-C18:2CoA) (EC 1.14.19.1), encoded by FADS2.
- H+ + NADH + O2 + stearoyl-CoA → (2E)-octadecenoyl-CoA + 2 H2O + NAD+ in the cytosol. Stearoyl Coenzyme A Desaturase (N-C18:0CoA -> N-C18:1CoA) (EC 1.14.19.1), encoded by SCD. PMID 14967823.
- (2E)-octadecenoyl-CoA + H+ + NADH + O2 → (6Z,9Z)-octadecadienoyl-CoA + 2 H2O + NAD+ in the cytosol. Fatty Acyl Coenzyme A Desaturase (N-C18:1CoA -> N-C18:2CoA) (EC 1.14.99.25), encoded by FADS2.
- H+ + linoleoyl-CoA + NADH + O2 → gamma-linolenoyl-CoA + 2 H2O + NAD+ in the cytosol. Fatty Acyl Coenzyme A Desaturase (N-C18:2CoA -> N-C18:3CoA) (EC 1.14.99.25), encoded by FADS2 or FADS1.
- gamma-linolenoyl-CoA + 5 H+ + malonyl-CoA + 4 NADPH + O2 → CO2 + CoA + dihomo-gamma-linolenoyl-CoA + 3 H2O + 4 NADP+ in the cytosol. Fatty-Acyl Coenzyme A Elongation (N-C18:3CoA) (EC 2.3.1.86), encoded by ELOVL5 or ELOVL4 or ELOVL6 or ELOVL2. PMID 11138005, 15189125.
- dihomo-gamma-linolenoyl-CoA + H+ + NADH + O2 → arachidonyl-CoA + 2 H2O + NAD+ in the cytosol. Fatty Acyl Coenzyme A Desaturase (N-C20:3CoA -> N-C20:4CoA) (EC 1.14.19.1), encoded by FADS1.
- arachidonyl-CoA + 5 H+ + malonyl-CoA + 4 NADPH + O2 → (7Z,10Z,13Z,16Z)-docosatetraenoyl-CoA + CO2 + CoA + 3 H2O + 4 NADP+ in the cytosol. Fatty-Acyl Coenzyme A Elongation (N-C20:4CoA) (EC 2.3.1.86), encoded by ELOVL5 or ELOVL4 or ELOVL6 or ELOVL2. PMID 11138005, 15189125.
- acetyl-CoA + 9 H+ + 3 malonyl-CoA + 6 NADPH → 3 CO2 + 3 CoA + 3 H2O + 6 NADP+ + octanoyl-CoA in the cytosol. Fatty Acyl Coenzyme A Synthase (N-C8:0CoA), Lumped Reaction (EC 2.3.1.86), encoded by FASN. PMID 11756679, 15507492, 2669958.
- H+ + malonyl-CoA + eicosanoyl-CoA → CO2 + CoA + 3-oxodocosanoyl-CoA in the extracellular. MAR02494, encoded by LOXL2. PMID 10479480.
- H+ + malonyl-CoA + palmitoleoyl-CoA → CO2 + CoA + 3-Oxo-Cis-9-Octadecenoyl Coenzyme A in the endoplasmic reticulum. MAR03619 (EC 2.3.1.16), encoded by ELOVL5 or ELOVL1 or ELOVL6 or ELOVL2. PMID 10970790.
- H+ + NADPH + 3-Oxo-Cis-9-Octadecenoyl Coenzyme A ⇌ NADP+ + 3(S)-Hydroxy-Cis-9-Octadecenoyl Coenzyme A in the endoplasmic reticulum. MAR03621 (EC 4.2.1.17), encoded by ELOVL1. PMID 10970790.
- 3(S)-Hydroxy-Cis-9-Octadecenoyl Coenzyme A ⇌ H2O + Trans,Cis-2,9-Octadecadienoyl Coenzyme A in the endoplasmic reticulum. MAR03624 (EC 4.2.1.17), encoded by ELOVL1. PMID 10970790, 11567032, 2114179.
- H+ + NADPH + Trans,Cis-2,9-Octadecadienoyl Coenzyme A ⇌ NADP+ + oleoyl-CoA in the endoplasmic reticulum. MAR03749, encoded by ELOVL1. PMID 10970790.
- H+ + malonyl-CoA + oleoyl-CoA → CO2 + CoA + 3-oxo-11-cis-eicosenoyl-CoA in the endoplasmic reticulum. MAR03604, encoded by ELOVL5 or ELOVL1 or ELOVL6 or ELOVL2. PMID 10970790.
- H+ + NADPH + 3-oxo-11-cis-eicosenoyl-CoA ⇌ NADP+ + 3(S)-hydroxy-11-cis-eicosenoyl-CoA in the endoplasmic reticulum. MAR03607, encoded by ELOVL1. PMID 10970790.
- 3(S)-hydroxy-11-cis-eicosenoyl-CoA ⇌ H2O + trans,cis-2,11-eicosadienoyl-CoA in the endoplasmic reticulum. MAR03608, encoded by ELOVL1. PMID 10970790.
- H+ + NADPH + trans,cis-2,11-eicosadienoyl-CoA ⇌ (11Z)-eicosenoyl-CoA + NADP+ in the endoplasmic reticulum. MAR03609, encoded by ELOVL1. PMID 10970790.
- (11Z)-eicosenoyl-CoA + H+ + malonyl-CoA → CO2 + CoA + 3-oxo-13cis-docosenoyl-CoA in the endoplasmic reticulum. MAR03605, encoded by ELOVL5 or ELOVL1 or ELOVL6 or ELOVL2. PMID 10970790.
- H+ + NADPH + 3-oxo-13cis-docosenoyl-CoA ⇌ NADP+ + 3(S)-hydroxy-13-cis-docosenoyl-CoA in the endoplasmic reticulum. MAR03610, encoded by ELOVL1. PMID 10970790.
- 3(S)-hydroxy-13-cis-docosenoyl-CoA ⇌ H2O + trans,cis-2,13-docosadienoyl-CoA in the endoplasmic reticulum. MAR03611, encoded by ELOVL1. PMID 10970790.
- H+ + NADPH + trans,cis-2,13-docosadienoyl-CoA ⇌ (13Z)-docosenoyl-CoA + NADP+ in the endoplasmic reticulum. MAR03612, encoded by ELOVL1. PMID 10970790.
- (13Z)-docosenoyl-CoA + H+ + malonyl-CoA → CO2 + CoA + 3-oxo-cis-15-tetracosaenoyl-CoA in the endoplasmic reticulum. MAR03606, encoded by ELOVL5 or ELOVL1 or ELOVL6 or ELOVL2. PMID 10970790.
- H+ + NADPH + 3-oxo-cis-15-tetracosaenoyl-CoA ⇌ NADP+ + 3(S)-hydroxy-cis-15-tetracosaenoyl-CoA in the endoplasmic reticulum. MAR03615 (EC 1.1.1.35), encoded by ELOVL1. PMID 10970790.
- 3(S)-hydroxy-cis-15-tetracosaenoyl-CoA ⇌ H2O + trans,cis-2,15-tetracosadienoyl-CoA in the endoplasmic reticulum. MAR03616 (EC 1.1.1.35), encoded by ELOVL1. PMID 10970790.
- H+ + NADPH + trans,cis-2,15-tetracosadienoyl-CoA ⇌ (15Z)-tetracosenoyl-CoA + NADP+ in the endoplasmic reticulum. MAR03617, encoded by ELOVL1. PMID 10970790.
- H+ + myristoyl-CoA + NADH + O2 → 2 H2O + NAD+ + Tetradecenoyl Coenzyme A (N-C14:1) in the cytosol. Desaturation of Myristic Acid to 9-Tetradecenoic Acid (EC 1.14.19.1), encoded by FADS2.

Genes: ACOT7, ACOT2, PPT1, BAAT, PPT2, FASN, MCAT, OLAH, SCD, FADS2, FADS1, ELOVL5, ELOVL4, ELOVL6, ELOVL2, OXSM, LOXL2, ELOVL1

Subsystem: Fatty acid biosynthesis